Lysine metabolism in an organism or community that the file does not name
Subsystem of P1_B6 (Mvgnu/glyclact), a genome-scale metabolic model of an organism or community that the file does not name. It holds 11 reactions and 6 genes.
The model file names no subsystems; reactions are grouped by the subsystem or pathway that their identifiers have in BiGG, VMH, KEGG or MetaCyc, so a group may be only a fragment of its pathway.

1. L-aminoadipate-semialdehyde dehydrogenase (NADH) (AASAD3), EC 1.2.1.31
   L 2 Aminoadipate 6 semialdehyde + H2O + NAD+ → L 2 Aminoadipate + 2 H+ + NADH  (cytosol)

2. 2 aminoadipate transaminase (AATA), EC 2.6.1.39
   2 Oxoadipate + L-Glutamate ⇌ L 2 Aminoadipate + 2-Oxoglutarate  (cytosol)
   Genes: ODOCAPHA_03846

3. 5-aminopentanoate:2-oxoglutarate aminotransferase (APTNAT), EC 2.6.1.48
   5-Aminopentanoate + 2-Oxoglutarate ⇌ L-Glutamate + 5-Oxopentanoate  (cytosol)
   Genes: ODOCAPHA_04481

4. Glutarate-semialdehyde:NAD+ oxidoreductase (OXPTNDH), EC 1.2.1.20
   H2O + NAD+ + 5-Oxopentanoate ⇌ Glutarate + 2 H+ + NADH  (cytosol)
   Genes: ODOCAPHA_04482

5. Glutaryl-CoA synthetase (GLCOAS), EC 6.2.1.6
   ATP + CoA + Glutarate → ADP + Glutaryl-CoA mitochondria + Phosphate  (cytosol)
   Genes: ODOCAPHA_00059

6. Glutaryl CoAdihydrolipoamide S succinyltransferase (GLCOASYNT), EC 2.3.1.61
   S-Glutaryldihydrolipoamide + CoA ⇌ Dihydrolipoamide + Glutaryl-CoA mitochondria  (cytosol)

7. Glutaryl-CoA dehydrogenase (citosol) (GLUTCOADHc), EC 1.3.8.6, 1.3.99.7
   FAD + Glutaryl-CoA mitochondria + H+ → Crotonoyl-CoA + CO2 + FADH2  (cytosol)

8. Glutarate hydroxylase (GLUTARH)
   2-Oxoglutarate + Glutarate + O2 → (S)-2-Hydroxyglutarate + CO2 + Succinate  (cytosol)
   Genes: ODOCAPHA_04484

9. Cadaverine aminotranferase (DAPAT)
   1,5-Diaminopentane + 2-Oxoglutarate → L-Glutamate + H2O + H+ + Piperideine  (cytosol)

10. Piperideine dehydrogenase (PPRDNDH), EC 1.5.1
   2 H2O + NAD+ + Piperideine → 5-Aminopentanoate + H+ + NADH  (cytosol)
   Genes: ODOCAPHA_03084

11. 2 Oxoadipatelipoamde 2 oxidoreductase decarboxylating and acceptor succinylating (OXOADLR), EC 1.2.4.2
   2 Oxoadipate + H+ + Lipoamide → S-Glutaryldihydrolipoamide + CO2  (cytosol)